mitoMAP (StochasticBiology/MROs): Mitochondrial transporters - characterised
Organism: Mus musculus
30 reactions and 34 genes.

- Orthophosphate [mitochondrion] + Succinate [cytosol] <=> Orthophosphate [cytosol] + Succinate [mitochondrion]. SUCCt2m Dicarboxylate carrier (DIC) - antiport succinate for phosphate, encoded by Slc25a10 or ENSG00000183048.
- Sulfite [mitochondrion] + Succinate [cytosol] <=> Sulfite [cytosol] + Succinate [mitochondrion]. r0830 Dicarboxylate carrier (DIC) - antiport succinate for sulfite, encoded by Slc25a10 or ENSG00000183048.
- Sulfite [mitochondrion] + (S)-Malate [cytosol] <=> Sulfite [cytosol] + (S)-Malate [mitochondrion]. MALSO3tm Dicarboxylate carrier (DIC) - antiport malate for sulfite, encoded by Slc25a10 or ENSG00000183048.
- Orthophosphate [mitochondrion] + (S)-Malate [cytosol] <=> Orthophosphate [cytosol] + (S)-Malate [mitochondrion]. MALtm Dicarboxylate carrier (DIC) - antiport malate for phosphate, encoded by Slc25a10 or ENSG00000183048.
- (S)-Malate [cytosol] + Thiosulfate [mitochondrion] <=> (S)-Malate [mitochondrion] + Thiosulfate [cytosol]. MALTSULtm Dicarboxylate carrier (DIC) - antiport malate for thiosulfate, encoded by Slc25a10 or ENSG00000183048.
- (S)-Malate [cytosol] + Sulfate [mitochondrion] <=> (S)-Malate [mitochondrion] + Sulfate [cytosol]. MALSO4tm Dicarboxylate carrier (DIC) - antiport malate for sulfate, encoded by Slc25a10 or ENSG00000183048.
- Succinate [cytosol] + (S)-Malate [mitochondrion] <=> Succinate [mitochondrion] + (S)-Malate [cytosol]. SUCCt3m mitoMap Dicarboxylate carrier (DIC) - antiport succinate for malate, encoded by Slc25a10 or ENSG00000183048.
- Citrate [mitochondrion] + (S)-Malate [cytosol] + H [cytosol] + Proton Motive Force [cytosol] => Citrate [cytosol] + (S)-Malate [mitochondrion] + H [mitochondrion] + Proton Motive Force [mitochondrion]. CITtamB Citrate Carrier (CIC) - Citrate for Malate, encoded by Gsr or ENSG00000100075.
- H [cytosol] + 0.18 Proton Motive Force [cytosol] + Orthophosphate [cytosol] <=> H [mitochondrion] + 0.18 Proton Motive Force [mitochondrion] + Orthophosphate [mitochondrion]. PIt2mB mitoMap Phosphate carrier (PIC) - Symport phosphate and H+ together, encoded by Slc25a3 or ENSG00000075415.
- ATP [mitochondrion] + ADP [cytosol] + 0.82 Proton Motive Force [cytosol] <=> ATP [cytosol] + ADP [mitochondrion] + 0.82 Proton Motive Force [mitochondrion]. ATPtmB mitoMap ADP/ATP carrier - antiport ATP for ADP, encoded by ENSG00000151729 or Slc25a5 or Slc25a4 or ENSG00000005022 or ENSG00000169100.
- CoA [cytosol] + AMP [mitochondrion] + 1.64 Proton Motive Force [mitochondrion] => CoA [mitochondrion] + AMP [cytosol] + 1.64 Proton Motive Force [cytosol]. COAtmB mitoMap CoA carrier (CoAPC) - antiport CoA for AMP, encoded by Slc25a42 or ENSG00000181035. Closed in the default model.
- Isocitrate [mitochondrion] + (S)-Malate [cytosol] + H [cytosol] + Proton Motive Force [cytosol] => Isocitrate [cytosol] + (S)-Malate [mitochondrion] + H [mitochondrion] + Proton Motive Force [mitochondrion]. r0913 Citrate Carrier (CIC) - Isocitrate for Malate, encoded by Slc25a1 or ENSG00000100075.
- CoA [cytosol] + ADP [mitochondrion] + 0.82 Proton Motive Force [mitochondrion] => CoA [mitochondrion] + ADP [cytosol] + 0.82 Proton Motive Force [cytosol]. COAtmC mitoMap CoA carrier (CoAPC) - antiport CoA for ADP, encoded by Slc25a42 or ENSG00000181035. Closed in the default model.
- Phosphoenolpyruvate [mitochondrion] + Citrate [cytosol] + H [cytosol] + Proton Motive Force [cytosol] => Phosphoenolpyruvate [cytosol] + Citrate [mitochondrion] + H [mitochondrion] + Proton Motive Force [mitochondrion]. CITtbm Citrate Carrier (CIC) - Citrate for PEP, encoded by Slc25a1 or ENSG00000100075.
- L-Ornithine [cytosol] + L-Citrulline [mitochondrion] + 0.82 Proton Motive Force [cytosol] <=> L-Ornithine [mitochondrion] + L-Citrulline [cytosol] + 0.82 Proton Motive Force [mitochondrion]. ORNt4mB mitoMap Ornithine carrier (ORC1) - antiport ornithine for citrulline, encoded by Slc25a15 or ENSG00000102743.
- L-Lysine [cytosol] + L-Citrulline [mitochondrion] + 0.82 Proton Motive Force [cytosol] <=> L-Lysine [mitochondrion] + L-Citrulline [cytosol] + 0.82 Proton Motive Force [mitochondrion]. r2398B mitoMap Ornithine carrier (ORC1) - antiport lysine for citrulline, encoded by Slc25a15 or ENSG00000102743.
- L-Arginine [cytosol] + L-Citrulline [mitochondrion] + 0.82 Proton Motive Force [cytosol] <=> L-Arginine [mitochondrion] + L-Citrulline [cytosol] + 0.82 Proton Motive Force [mitochondrion]. r2402B mitoMap Ornithine carrier (ORC1) - arginine for citrulline, encoded by Slc25a15 or ENSG00000102743.
- L-Lysine [cytosol] + 0.82 Proton Motive Force [cytosol] <=> L-Lysine [mitochondrion] + 0.82 Proton Motive Force [mitochondrion]. LYStmB mitoMap Basic amino acid carrier (hBAC) - lysine, encoded by Slc25a29 or ENSG00000197119.
- L-Ornithine [mitochondrion] + 0.82 Proton Motive Force [mitochondrion] <=> L-Ornithine [cytosol] + 0.82 Proton Motive Force [cytosol]. ORNt3mB mitoMap Basic amino acid carrier (hBAC) - ornithine, encoded by Slc25a29 or ENSG00000197119.
- Citrate [cytosol] + Isocitrate [mitochondrion] + H [cytosol] + Proton Motive Force [cytosol] => Citrate [mitochondrion] + Isocitrate [cytosol] + H [mitochondrion] + Proton Motive Force [mitochondrion]. r0917 Citrate Carrier (CIC) - Citrate for Isocitrate, encoded by Slc25a1 or ENSG00000100075.
- L-Arginine [cytosol] + 0.82 Proton Motive Force [cytosol] <=> L-Arginine [mitochondrion] + 0.82 Proton Motive Force [mitochondrion]. ARGtmB mitoMap Basic amino acid carrier (hBAC) - arginine, encoded by Slc25a29 or ENSG00000197119.
- H [cytosol] + Acetoacetate [cytosol] + 0.18 Proton Motive Force [mitochondrion] <=> H [mitochondrion] + Acetoacetate [mitochondrion] + 0.18 Proton Motive Force [cytosol]. ACACt2mB mitoMap Pyruvate Carrier - Acetoacetate transport via proton symport, encoded by (Mpc1 and Mpc2) or (ENSG00000060762 and ENSG00000143158).
- Citrate [mitochondrion] + Isocitrate [cytosol] + H [cytosol] + Proton Motive Force [cytosol] => Citrate [cytosol] + Isocitrate [mitochondrion] + H [mitochondrion] + Proton Motive Force [mitochondrion]. r0917b mitoMap Citrate Carrier (CIC) - Citrate for Isocitrate, encoded by Slc25a1 or ENSG00000100075.
- 1.64 Proton Motive Force [cytosol] + Fe2 [cytosol] <=> 1.64 Proton Motive Force [mitochondrion] + Fe2 [mitochondrion]. FE2tm MitoFerrin carrier, encoded by Slc25a37 or Slc25a28 or ENSG00000147454 or ENSG00000155287.
- H [cytosol] + Proton Motive Force [cytosol] => H [mitochondrion] + Proton Motive Force [mitochondrion]. HtmB mitoMap UCP uncoupling protein - Proton Cyto to Proton Mito, encoded by (Ucp2 or Ucp3 or Ucp1) or (ENSG00000175567 or ENSG00000175564 or ENSG00000109424).
- H [cytosol] + 0.18 Proton Motive Force [cytosol] + L-Glutamate [cytosol] => H [mitochondrion] + 0.18 Proton Motive Force [mitochondrion] + L-Glutamate [mitochondrion]. GLUt2mB mitoMap Glutamate Carrier (GC2) - Symport L-glutamate with proton together, encoded by Slc25a18 or ENSG00000182902.
- H [cytosol] + 0.18 Proton Motive Force [cytosol] + Pyruvate [cytosol] => H [mitochondrion] + Pyruvate [mitochondrion] + 0.18 Proton Motive Force [mitochondrion]. PYRt2m Pyruvate Carrier - pyruvate transport via proton symport, encoded by (Mpc1 and Mpc2) or (ENSG00000060762 and ENSG00000143158).
- Succinate [cytosol] + Thiosulfate [mitochondrion] <=> Succinate [mitochondrion] + Thiosulfate [cytosol]. r0830B mitoMap Dicarboxylate carrier (DIC) - antiport succinate for thiosulfate, encoded by Slc25a10 or ENSG00000183048.
- Sulfate [mitochondrion] + Succinate [cytosol] <=> Sulfate [cytosol] + Succinate [mitochondrion]. r0829 Dicarboxylate carrier (DIC) - antiport succinate for sulfate, encoded by Slc25a10 or ENSG00000183048.
- L-Histidine [cytosol] <=> L-Histidine [mitochondrion]. r1427 Basic amino acid carrier (hBAC) - L-histidine, encoded by Slc25a29 or ENSG00000197119.